Phospholipid Biosynthesis CL(15:0/15:1(9Z)/18:1(11Z)/24:1(11Z)) (PW760946)

Organism: Escherichia coli
Category: Metabolic

Summary:
Phospholipids are membrane components in E. coli. The major phospholipids of E. coli are phosphatidylethanolamine, phosphatidylglycerol and cardiolipin. All phospholipids contain sn-glycerol-3-phosphate esterified with fatty acids at the sn-1 and sn-2 positions. The reaction starts from a glycerone phosphate (dihydroxyacetone phosphate) produced in glycolysis. The glycerone phosphate is transformed to a sn-glycerol 3-phosphate (glycerol 3 phosphate) by NADPH driven glycerol-3-phosphate dehydrogenase. Sn-glycerol 3-phosphate is transformed to a 1-acyl-sn-glycerol 3-phosphate(1-oleyl-2-lyso-phosphatidate , 1-palmitoylglycerol 3-phosphate , 1-stearoyl-sn-glycerol 3-phosphate). This can be achieve by a sn-glycerol-3-phosphate 1-0-acyltransferase that interacts either with a long-chain acyl-CoA or with an acyl-[acp]. The 1-acyl-sn-glycerol 3-phosphate is transformed into a 1,2-diacyl-sn-glycerol 3-phosphate through a 1-acylglycerol-3-phosphate O-acyltransferase. This compound is then converted into a CPD-diacylglycerol through a CTP (phosphatidate cytididyltransferase. CPD-diacylglycerol can be transformed either to a L-1-phosphatidylserine or a L-1-phosphatidylglycerol-phosphate through a phosphatidylserine synthase or a phosphatidylglycerophosphate synthase respectively. The L-1-phosphatidylserine transforms into L-1-phosphatidylethanolamine through a phosphatidylserine decarboxylase, o the other hand L-1-phosphatidylglycerol-phosphate gets transformed into a L-1-phosphatidyl-glycerol through a phosphatidylglycerophosphatase. These 2 products combines produce a cardiolipin and a ethanolamine. The L-1 phosphatidyl-glycerol can also interact with cardiolipin synthase resulting in a glycerol and a cardiolipin.

References:
PMID 26443744